AGORA2 Klebsiella pneumoniae hvKP1: Fatty acid biosynthesis
Organism: Klebsiella pneumoniae hvKP1
3 reactions and 3 genes.
Reactions are grouped by the subsystem they have in other AGORA2 strains.

1. 3-Hydroxy-OPC4-CoA :NAD+ Oxidoreductase
   3-Hydroxy-OPC4-CoA + NAD+ <=> 3-Oxo-OPC4-CoA + H+ + NADH  (cytoplasm)
   Genes: G057_RS17665 or G057_RS08565 or G057_RS05210

2. 3-Hydroxy-OPC6-CoA:NAD+ Oxidoreductase
   3-Hydroxy-OPC6-CoA + NAD+ <=> 3-Oxo-OPC6-CoA + H+ + NADH  (cytoplasm)
   Genes: G057_RS05210 or G057_RS17665 or G057_RS08565

3. 3-Hydroxy-OPC8-CoA:NAD+ Oxidoreductase
   3-Hydroxy-OPC8-CoA + NAD+ <=> 3-Oxo-OPC8-CoA + H+ + NADH  (cytoplasm)
   Genes: G057_RS05210 or G057_RS08565 or G057_RS17665

Genes: G057_RS17665, G057_RS08565, G057_RS05210